dipicolinate biosynthesis in an organism or community that the file does not name
Subsystem of azospira_genomic (mishakula-group/community_sampling), a genome-scale metabolic model of an organism or community that the file does not name. It holds 3 reactions and 3 genes.
The model file names no subsystems; reactions are grouped by the subsystem or pathway that their identifiers have in BiGG, VMH, KEGG or MetaCyc, so a group may be only a fragment of its pathway.

1. ATP:L-aspartate 4-phosphotransferase (oryzae_ASPK_oryzae_c), EC 2.7.2.4
   ATP0 [oryzae_c] + L-Aspartate0 [oryzae_c] + 0.01 oryzae_ASPK_oryzae_c upper bound [fraction_reaction] <-> ADP0 [oryzae_c] + 4-Phospho-L-aspartate0 [oryzae_c] + 0.01 oryzae_ASPK_oryzae_c lower bound [fraction_reaction]
   Genes: oryzae_NC_016616_1_2264874_2263678
   KEGG R00480; MetaNetX MNXR96085

2. L-Aspartate-4-semialdehyde:NADP+ oxidoreductase (phosphorylating) (oryzae_ASAD_oryzae_c), EC 1.2.1.11
   Phosphate0 [oryzae_c] + NADP0 [oryzae_c] + L-Aspartate4-semialdehyde0 [oryzae_c] + 0.01 oryzae_ASAD_oryzae_c upper bound [fraction_reaction] <-> H+0 [oryzae_c] + NADPH0 [oryzae_c] + 4-Phospho-L-aspartate0 [oryzae_c] + 0.01 oryzae_ASAD_oryzae_c lower bound [fraction_reaction]
   Genes: oryzae_NC_016616_1_3434166_3433042
   KEGG R02291; MetaNetX MNXR96039

3. L-Aspartate-4-semialdehyde hydro-lyase (adding pyruvate and cyclizing) (oryzae_rxn01644_oryzae_c0_oryzae_c), EC 4.3.3.7, 4.2.1.52
   Pyruvate0 [oryzae_c] + L-Aspartate4-semialdehyde0 [oryzae_c] + 0.01 oryzae_rxn01644_oryzae_c0_oryzae_c upper bound [fraction_reaction] -> H2O0 [oryzae_c] + H+0 [oryzae_c] + (2S,4S)-4-Hydroxy-2,3,4,5-tetrahydrodipicolinate0 [oryzae_c]
   Genes: oryzae_NC_016616_1_2085978_2086850

Genes: oryzae_NC_016616_1_2264874_2263678, oryzae_NC_016616_1_3434166_3433042, oryzae_NC_016616_1_2085978_2086850